Pathway: Biosynthesis of secondary metabolites - Leisingera methylohalidivorans (part 2 of 2)
KEGG pathway lmd01110
Organism: Leisingera methylohalidivorans (Prokaryotes > Bacteria > Alphaproteobacteria > Leisingera)
Genes are placed on KEGG's reference pathway by orthology. The organism may not use every step.
Only part of this genome's gene assignments is listed here.

Further reactions
- Pyruvate <=> Phosphoenolpyruvate. ATP + Pyruvate <=> ADP + Phosphoenolpyruvate (R00200, EC 2.7.1.40). Catalysed by pyruvate kinase: METH_02385.
- Pyruvate <=> Acetyl-CoA. Pyruvate + CoA + NAD+ <=> Acetyl-CoA + CO2 + NADH + H+ (R00209, EC 1.2.1.104). Catalysed by pyruvate dehydrogenase E1 component subunit alpha: METH_09245; pyruvate dehydrogenase E1 component subunit beta: METH_09250; pyruvate dehydrogenase E1 component: METH_16770; dihydrolipoyl dehydrogenase: METH_03255, METH_09160, METH_14605, METH_21160; pyruvate dehydrogenase E2 component (dihydrolipoyllysine-residue acetyltransferase): METH_09255, METH_23125.
- Sinapyl alcohol <=> Syringyl lignin (R03919, EC 1.11.1.21). Catalysed by catalase-peroxidase: METH_04640.
- 3,4-Dihydroxy-L-phenylalanine <=> Dopamine. 3,4-Dihydroxy-L-phenylalanine <=> Dopamine + CO2 (R02080, EC 4.1.1.28). Catalysed by aromatic-L-amino-acid/L-tryptophan decarboxylase: METH_06295, METH_18575.
- L-Tyrosine <=> 3-(4-Hydroxyphenyl)pyruvate. L-Tyrosine + 2-Oxoglutarate <=> 3-(4-Hydroxyphenyl)pyruvate + L-Glutamate (R00734, EC 2.6.1.1, 2.6.1.9). Catalysed by aspartate aminotransferase: METH_06345, METH_22525; aspartate aminotransferase: METH_15165; histidinol-phosphate aminotransferase: METH_04680, METH_05450.
- L-Tyrosine <=> Tyramine. L-Tyrosine <=> Tyramine + CO2 (R00736, EC 4.1.1.28). Catalysed by aromatic-L-amino-acid/L-tryptophan decarboxylase: METH_06295, METH_18575.
- Coniferyl alcohol <=> Guaiacyl lignin (R02596, EC 1.11.1.21). Catalysed by catalase-peroxidase: METH_04640.
- 4-Coumaryl alcohol <=> p-Hydroxyphenyl lignin (R04007, EC 1.11.1.21). Catalysed by catalase-peroxidase: METH_04640.
- Dimethylallyl diphosphate <=> tRNA containing 6-isopentenyladenosine. Dimethylallyl diphosphate + tRNA adenine <=> Diphosphate + tRNA containing 6-isopentenyladenosine (R01122, EC 2.5.1.75). Catalysed by tRNA dimethylallyltransferase: METH_10245.
- Dimethylallyl diphosphate <=> 1-Hydroxy-2-methyl-2-butenyl 4-diphosphate. Dimethylallyl diphosphate + 2 Oxidized ferredoxin + H2O <=> 1-Hydroxy-2-methyl-2-butenyl 4-diphosphate + 2 Reduced ferredoxin + 2 H+ (R08210, EC 1.17.7.4). Catalysed by 4-hydroxy-3-methylbut-2-en-1-yl diphosphate reductase: ispH.
- Phenazine-1-carboxylate <=> 1-Hydroxyphenazine. Phenazine-1-carboxylate + NADH + Oxygen + H+ <=> 1-Hydroxyphenazine + NAD+ + CO2 + H2O (R11578, EC 1.14.13.218). Catalysed by 5-methylphenazine-1-carboxylate 1-monooxygenase: METH_18965.
- Isochorismate <=> Salicylate. Isochorismate <=> Salicylate + Pyruvate (R06602, EC 4.2.99.21). Catalysed by isochorismate pyruvate lyase: METH_13845, METH_18420.
- Diacetyl <=> (S)-Acetoin. Diacetyl + NADH + H+ <=> (S)-Acetoin + NAD+ (R09078, EC 1.1.1.304). Catalysed by meso-butanediol dehydrogenase / (S,S)-butanediol dehydrogenase / diacetyl reductase: METH_21655.
- L-Valine <=> 3-Methyl-2-oxobutanoic acid. L-Valine + H2O + NAD+ <=> 3-Methyl-2-oxobutanoic acid + Ammonia + NADH + H+ (R01434, EC 1.4.1.9). Catalysed by leucine dehydrogenase: METH_11600.
- L-Isoleucine <=> (S)-3-Methyl-2-oxopentanoic acid. L-Isoleucine + NAD+ + H2O <=> (S)-3-Methyl-2-oxopentanoic acid + Ammonia + NADH + H+ (R02196, EC 1.4.1.9). Catalysed by leucine dehydrogenase: METH_11600.
- 2-Oxoglutarate <=> Succinyl-CoA. 2-Oxoglutarate + CoA + NAD+ <=> Succinyl-CoA + CO2 + NADH + H+ (R08549, EC 1.2.1.105). Catalysed by 2-oxoglutarate dehydrogenase E1 component: sucA (METH_03270); dihydrolipoyl dehydrogenase: METH_03255, METH_09160, METH_14605, METH_21160; 2-oxoglutarate dehydrogenase E2 component (dihydrolipoamide succinyltransferase): METH_03265.
- L-Glutamate <=> 2-Oxoglutarate. 2 L-Glutamate + NADP+ <=> L-Glutamine + 2-Oxoglutarate + NADPH + H+ (R00114, EC 1.4.1.13). Catalysed by glutamate synthase (NADPH) large chain: METH_20370; glutamate synthase (NADPH) small chain: METH_20360.
- L-Glutamate <=> L-Glutamyl 5-phosphate. ATP + L-Glutamate <=> ADP + L-Glutamyl 5-phosphate (R00239, EC 2.7.2.11). Catalysed by glutamate 5-kinase: METH_08790.
- L-Glutamate <=> N-Acetyl-L-glutamate. Acetyl-CoA + L-Glutamate <=> CoA + N-Acetyl-L-glutamate (R00259, EC 2.3.1.1). Catalysed by glutamate N-acetyltransferase / amino-acid N-acetyltransferase: METH_19845.
- N-Acetyl-L-glutamate <=> N-Acetyl-L-glutamate 5-phosphate. ATP + N-Acetyl-L-glutamate <=> ADP + N-Acetyl-L-glutamate 5-phosphate (R02649, EC 2.7.2.8). Catalysed by acetylglutamate kinase: METH_01350.
- L-Glutamate + L-Aspartate 4-semialdehyde <=> 2-Oxoglutarate + L-2,4-Diaminobutanoate (R06977, EC 2.6.1.76). Catalysed by diaminobutyrate-2-oxoglutarate transaminase: METH_16505, METH_16905.
- Uroporphyrinogen I <=> Coproporphyrinogen I. Uroporphyrinogen I <=> Coproporphyrinogen I + 4 CO2 (R04972, EC 4.1.1.37). Catalysed by uroporphyrinogen decarboxylase: METH_02810.
- Heme <=> Heme O. Heme + H2O + trans,trans-Farnesyl diphosphate <=> Heme O + Diphosphate (R07411, EC 2.5.1.141). Catalysed by heme o synthase: METH_13690.
- Heme O <=> Heme A. Heme O + H2O + 2 Acceptor <=> Heme A + 2 Reduced acceptor (R07412, EC 1.17.99.9). Catalysed by heme a synthase: METH_09730.
- Heme <=> Biliverdin-IX-delta. Heme + 3 Reduced acceptor + 3 Oxygen <=> Biliverdin-IX-delta + CO + Fe2+ + 3 Acceptor + 3 H2O (R11816, EC 1.14.99.58). Catalysed by heme oxygenase (biliverdin-IX-beta and delta-forming): METH_01870.
- 3-Phospho-D-glycerate <=> 3-Phospho-D-glyceroyl phosphate. ATP + 3-Phospho-D-glycerate <=> ADP + 3-Phospho-D-glyceroyl phosphate (R01512, EC 2.7.2.3). Catalysed by phosphoglycerate kinase: pgk (METH_09235).
- 3-Phospho-D-glycerate <=> 3-Phosphonooxypyruvate. 3-Phospho-D-glycerate + NAD+ <=> 3-Phosphonooxypyruvate + NADH + H+ (R01513, EC 1.1.1.95). Catalysed by D-3-phosphoglycerate dehydrogenase / 2-oxoglutarate reductase: METH_21035.
- L-Serine <=> Pyruvate. L-Serine <=> Pyruvate + Ammonia (R00220, EC 4.3.1.17, 4.3.1.19). Catalysed by L-serine dehydratase: METH_05550; threonine dehydratase: METH_02150, METH_20010, METH_20950.
- L-Serine <=> O-Phospho-L-serine. O-Phospho-L-serine + H2O <=> L-Serine + Orthophosphate (R00582, EC 3.1.3.3). Catalysed by phosphoserine phosphatase: METH_21025.
- O-Phospho-L-serine <=> 3-Phosphonooxypyruvate. O-Phospho-L-serine + 2-Oxoglutarate <=> 3-Phosphonooxypyruvate + L-Glutamate (R04173, EC 2.6.1.52). Catalysed by phosphoserine aminotransferase: METH_21030.
- L-Cystathionine <=> L-Cysteine. L-Cystathionine + H2O <=> L-Cysteine + Ammonia + 2-Oxobutanoate (R01001, EC 4.4.1.1). Catalysed by cystathionine gamma-lyase: METH_21980.
- L-Cystathionine <=> L-Homocysteine. L-Cystathionine + H2O <=> L-Homocysteine + Ammonia + Pyruvate (R01286, EC 4.4.1.13). Catalysed by cysteine-S-conjugate beta-lyase: METH_00660.
- L-Homocysteine <=> L-Methionine. 5-Methyltetrahydrofolate + L-Homocysteine <=> Tetrahydrofolate + L-Methionine (R00946, EC 2.1.1.13). Catalysed by 5-methyltetrahydrofolate--homocysteine methyltransferase: METH_08630, METH_10530.
- 2-(2'-Methylthio)ethylmalic acid <=> 3-(2'-Methylthio)ethylmalic acid (R08620, EC 4.2.1.170). Catalysed by 3-isopropylmalate/(R)-2-methylmalate dehydratase large subunit: METH_15390.
- 2-Oxo-5-methylthiopentanoic acid <=> Homomethionine. 2-Oxo-5-methylthiopentanoic acid + L-Amino acid <=> Homomethionine + 2-Oxo acid (R08622, EC 2.6.1.-). Catalysed by branched-chain amino acid aminotransferase: METH_03505, METH_20515.
- D-Glycerate <=> 2-Phospho-D-glycerate. D-Glycerate + ATP <=> 2-Phospho-D-glycerate + ADP (R08572, EC 2.7.1.165). Catalysed by glycerate 2-kinase: METH_18395.
- 2-Phospho-D-glycerate <=> Phosphoenolpyruvate. 2-Phospho-D-glycerate <=> Phosphoenolpyruvate + H2O (R00658, EC 4.2.1.11). Catalysed by enolase 1/2/3: eno (METH_10790).
- 2-Phospho-D-glycerate <=> 3-Phospho-D-glycerate (R01518, EC 5.4.2.12). Catalysed by 2,3-bisphosphoglycerate-independent phosphoglycerate mutase: METH_18775.
- Ammonia <=> L-Glutamine. L-Glutamine + H2O <=> L-Glutamate + Ammonia (R00256, EC 3.5.1.2, 6.3.5.5). Catalysed by carbamoyl-phosphate synthase large subunit: METH_05090; carbamoyl-phosphate synthase small subunit: METH_13485; phosphoribosylformylglycinamidine synthase subunit PurQ / glutaminase: METH_10500.
- L-Proline <=> (S)-1-Pyrroline-5-carboxylate. L-Proline + NAD+ <=> (S)-1-Pyrroline-5-carboxylate + NADH + H+ (R01248, EC 1.5.1.2). Catalysed by pyrroline-5-carboxylate reductase: METH_05045, METH_18065.
- L-Proline <=> (S)-1-Pyrroline-5-carboxylate. L-Proline + NADP+ <=> (S)-1-Pyrroline-5-carboxylate + NADPH + H+ (R01251, EC 1.5.1.2). Catalysed by pyrroline-5-carboxylate reductase: METH_05045, METH_18065.
- L-Proline <=> (S)-1-Pyrroline-5-carboxylate. L-Proline + Quinone <=> (S)-1-Pyrroline-5-carboxylate + Hydroquinone (R01253, EC 1.5.5.2). Catalysed by RHH-type transcriptional regulator, proline utilization regulon repressor / proline dehydrogenase / delta 1-pyrroline-5-carboxylate dehydrogenase: METH_06650.
- ATP + Glycerol <=> ADP + sn-Glycerol 3-phosphate (R00847, EC 2.7.1.30). Catalysed by glycerol kinase: METH_18970.
- Links D-Glyceraldehyde and D-Glycerate. D-Glyceraldehyde + NAD+ + H2O <=> D-Glycerate + NADH + H+ (R01752, EC 1.2.1.3). Catalysed by aldehyde dehydrogenase (NAD+): METH_00090, METH_00140, METH_03860, METH_19010, METH_21530, METH_21615.
- CDP-diacylglycerol <=> Phosphatidylserine. CDP-diacylglycerol + L-Serine <=> CMP + Phosphatidylserine (R01800, EC 2.7.8.8). Catalysed by CDP-diacylglycerol---serine O-phosphatidyltransferase: METH_15310.
- Phosphatidylserine <=> Phosphatidylethanolamine. Phosphatidylserine <=> Phosphatidylethanolamine + CO2 (R02055, EC 4.1.1.65). Catalysed by phosphatidylserine decarboxylase: METH_10110.
- Phosphatidate <=> CDP-diacylglycerol. CTP + Phosphatidate <=> Diphosphate + CDP-diacylglycerol (R01799, EC 2.7.7.41). Catalysed by phosphatidate cytidylyltransferase: METH_10225.
- CDP-diacylglycerol <=> Phosphatidylcholine. CDP-diacylglycerol + Choline <=> CMP + Phosphatidylcholine (R05794, EC 2.7.8.24). Catalysed by phosphatidylcholine synthase: METH_13975.
- Phosphatidate <=> 1-Acyl-sn-glycerol 3-phosphate. Phosphatidate + CoA <=> 1-Acyl-sn-glycerol 3-phosphate + Acyl-CoA (R02241, EC 2.3.1.51). Catalysed by 1-acyl-sn-glycerol-3-phosphate acyltransferase: METH_03250.
- Phosphatidylethanolamine <=> Phosphatidyl-N-methylethanolamine. S-Adenosyl-L-methionine + Phosphatidylethanolamine <=> S-Adenosyl-L-homocysteine + Phosphatidyl-N-methylethanolamine (R02056, EC 2.1.1.17). Catalysed by phosphatidylethanolamine/phosphatidyl-N-methylethanolamine N-methyltransferase: METH_15305.
- Phosphatidyl-N-methylethanolamine <=> Phosphatidyl-N-dimethylethanolamine. S-Adenosyl-L-methionine + Phosphatidyl-N-methylethanolamine <=> S-Adenosyl-L-homocysteine + Phosphatidyl-N-dimethylethanolamine (R03424, EC 2.1.1.71). Catalysed by phosphatidylethanolamine/phosphatidyl-N-methylethanolamine N-methyltransferase: METH_15305.
- Phosphatidyl-N-dimethylethanolamine <=> Phosphatidylcholine. S-Adenosyl-L-methionine + Phosphatidyl-N-dimethylethanolamine <=> S-Adenosyl-L-homocysteine + Phosphatidylcholine (R01320, EC 2.1.1.71). Catalysed by phosphatidylethanolamine/phosphatidyl-N-methylethanolamine N-methyltransferase: METH_15305.
- ADP <=> ATP. ATP + NDP <=> ADP + Nucleoside triphosphate (R00331, EC 2.7.4.6). Catalysed by nucleoside-diphosphate kinase: METH_10650.
- L-Glutamate 5-semialdehyde <=> L-Glutamyl 5-phosphate. L-Glutamate 5-semialdehyde + Orthophosphate + NADP+ <=> L-Glutamyl 5-phosphate + NADPH + H+ (R03313, EC 1.2.1.41). Catalysed by glutamate-5-semialdehyde dehydrogenase: proA (METH_08795).
- N-Acetyl-L-glutamate 5-semialdehyde <=> N-Acetyl-L-glutamate 5-phosphate. N-Acetyl-L-glutamate 5-semialdehyde + Orthophosphate + NADP+ <=> N-Acetyl-L-glutamate 5-phosphate + NADPH + H+ (R03443, EC 1.2.1.38). Catalysed by N-acetyl-gamma-glutamyl-phosphate reductase: METH_08995.
- L-Ornithine <=> Putrescine. L-Ornithine <=> Putrescine + CO2 (R00670, EC 4.1.1.17). Catalysed by ornithine decarboxylase: METH_03380, METH_06585.
- S-Adenosylmethioninamine + Putrescine <=> Spermidine. S-Adenosylmethioninamine + Putrescine <=> 5'-Methylthioadenosine + Spermidine (R01920, EC 2.5.1.16). Catalysed by spermidine synthase: METH_10100.
- L-Ornithine <=> L-Proline. L-Ornithine <=> L-Proline + Ammonia (R00671, EC 4.3.1.12). Catalysed by ornithine cyclodeaminase: METH_08475.
- sn-Glycerol 3-phosphate <=> Glycerone phosphate. sn-Glycerol 3-phosphate + NAD+ <=> Glycerone phosphate + NADH + H+ (R00842, EC 1.1.1.94). Catalysed by glycerol-3-phosphate dehydrogenase (NAD(P)+): METH_20305.
- sn-Glycerol 3-phosphate <=> Glycerone phosphate. sn-Glycerol 3-phosphate + NADP+ <=> Glycerone phosphate + NADPH + H+ (R00844, EC 1.1.1.94). Catalysed by glycerol-3-phosphate dehydrogenase (NAD(P)+): METH_20305.
- sn-Glycerol 3-phosphate <=> Glycerone phosphate. sn-Glycerol 3-phosphate + FAD <=> Glycerone phosphate + FADH2 (R00848, EC 1.1.5.3). Catalysed by glycerol-3-phosphate dehydrogenase: METH_04295.
- sn-Glycerol 3-phosphate <=> 1-Acyl-sn-glycerol 3-phosphate. sn-Glycerol 3-phosphate + Acyl-CoA <=> 1-Acyl-sn-glycerol 3-phosphate + CoA (R00851, EC 2.3.1.15). Catalysed by glycerol-3-phosphate O-acyltransferase: METH_03405.
- sn-Glycerol 3-phosphate <=> 1-Acyl-sn-glycerol 3-phosphate. Acyl phosphate + sn-Glycerol 3-phosphate <=> 1-Acyl-sn-glycerol 3-phosphate + Orthophosphate (R12241, EC 2.3.1.275). Catalysed by acyl phosphate:glycerol-3-phosphate acyltransferase: METH_02960.
- D-Ribulose 5-phosphate <=> D-Xylulose 5-phosphate (R01529, EC 5.1.3.1). Catalysed by ribulose-phosphate 3-epimerase: METH_03615.
- 2-Polyprenyl-6-methoxyphenol <=> 2-Polyprenyl-6-methoxy-1,4-benzoquinone. 2-Polyprenyl-6-methoxyphenol + Oxygen <=> 2-Polyprenyl-6-methoxy-1,4-benzoquinone + H2O (R08773, EC 1.14.13.-). Catalysed by 2-octaprenyl-6-methoxyphenol hydroxylase: METH_19195.
- 2-Polyprenyl-6-methoxy-1,4-benzoquinone <=> 2-Polyprenyl-3-methyl-6-methoxy-1,4-benzoquinone. 2-Polyprenyl-6-methoxy-1,4-benzoquinone + S-Adenosyl-L-methionine <=> 2-Polyprenyl-3-methyl-6-methoxy-1,4-benzoquinone + S-Adenosyl-L-homocysteine (R08774). Catalysed by demethylmenaquinone methyltransferase / 2-methoxy-6-polyprenyl-1,4-benzoquinol methylase: ubiE.
- D-Fructose 6-phosphate <=> D-Fructose 1,6-bisphosphate. ATP + D-Fructose 6-phosphate <=> ADP + D-Fructose 1,6-bisphosphate (R00756, EC 2.7.1.11). Catalysed by 6-phosphofructokinase 2: METH_23160.
- D-Fructose 1,6-bisphosphate <=> Glycerone phosphate + D-Glyceraldehyde 3-phosphate (R01068, EC 4.1.2.13). Catalysed by fructose-bisphosphate aldolase, class I: METH_05485.
- D-Glyceraldehyde 3-phosphate <=> Glycerone phosphate (R01015, EC 5.3.1.1). Catalysed by triosephosphate isomerase (TIM): METH_11655.
- D-Glyceraldehyde 3-phosphate <=> 3-Phospho-D-glyceroyl phosphate. D-Glyceraldehyde 3-phosphate + Orthophosphate + NAD+ <=> 3-Phospho-D-glyceroyl phosphate + NADH + H+ (R01061, EC 1.2.1.12). Catalysed by glyceraldehyde 3-phosphate dehydrogenase (phosphorylating): gapA (METH_03645), gapA (METH_09075), METH_14070.
- D-Glyceraldehyde 3-phosphate + D-Fructose 6-phosphate <=> D-Erythrose 4-phosphate + D-Xylulose 5-phosphate. D-Fructose 6-phosphate + D-Glyceraldehyde 3-phosphate <=> D-Erythrose 4-phosphate + D-Xylulose 5-phosphate (R01067, EC 2.2.1.1). Catalysed by transketolase: METH_09060.
- D-Glyceraldehyde 3-phosphate + Sedoheptulose 7-phosphate <=> D-Xylulose 5-phosphate + D-Ribose 5-phosphate. Sedoheptulose 7-phosphate + D-Glyceraldehyde 3-phosphate <=> D-Ribose 5-phosphate + D-Xylulose 5-phosphate (R01641, EC 2.2.1.1). Catalysed by transketolase: METH_09060.
- D-Ribose 5-phosphate <=> 5-Phospho-alpha-D-ribose 1-diphosphate. ATP + D-Ribose 5-phosphate <=> AMP + 5-Phospho-alpha-D-ribose 1-diphosphate (R01049, EC 2.7.6.1). Catalysed by ribose-phosphate pyrophosphokinase: METH_04810, METH_22780.
- D-Ribose 5-phosphate <=> D-Ribulose 5-phosphate (R01056, EC 5.3.1.6). Catalysed by ribose 5-phosphate isomerase A: METH_05565; ribose 5-phosphate isomerase B: METH_15220.
- D-Glyceraldehyde 3-phosphate + Sedoheptulose 7-phosphate <=> D-Erythrose 4-phosphate + D-Fructose 6-phosphate. Sedoheptulose 7-phosphate + D-Glyceraldehyde 3-phosphate <=> D-Erythrose 4-phosphate + D-Fructose 6-phosphate (R08575, EC 2.2.1.2). Catalysed by transaldolase: METH_13955.
- D-Fructose 6-phosphate <=> D-Fructose 1,6-bisphosphate. D-Fructose 1,6-bisphosphate + H2O <=> D-Fructose 6-phosphate + Orthophosphate (R00762, EC 3.1.3.11). Catalysed by fructose-1,6-bisphosphatase II / sedoheptulose-1,7-bisphosphatase: glpX (METH_13205).
- 2-Oxoadipate <=> Glutaryl-CoA. 2-Oxoadipate + CoA + NAD+ <=> Glutaryl-CoA + CO2 + NADH + H+ (R01933, EC 1.2.1.-). Catalysed by dihydrolipoyl dehydrogenase: METH_03255, METH_09160, METH_14605, METH_21160; 2-oxoglutarate dehydrogenase E2 component (dihydrolipoamide succinyltransferase): METH_03265.
- Glutaryl-CoA <=> Crotonoyl-CoA. Glutaryl-CoA + Electron-transferring flavoprotein <=> Crotonoyl-CoA + Reduced electron-transferring flavoprotein + CO2 (R02488, EC 1.3.8.6). Catalysed by glutaryl-CoA dehydrogenase: METH_08405.
- N6-(L-1,3-Dicarboxypropyl)-L-lysine <=> L-Lysine. N6-(L-1,3-Dicarboxypropyl)-L-lysine + NAD+ + H2O <=> L-Lysine + 2-Oxoglutarate + NADH + H+ (R00715, EC 1.5.1.7). Catalysed by saccharopine dehydrogenase (NAD+, L-lysine forming): METH_00175.
- Indole <=> L-Tryptophan. L-Serine + Indole <=> L-Tryptophan + H2O (R00674, EC 4.2.1.20). Catalysed by tryptophan synthase alpha chain: trpA; tryptophan synthase beta chain: METH_16110.
- S-Adenosyl-L-methionine <=> S-Adenosylmethioninamine. S-Adenosyl-L-methionine + H+ <=> S-Adenosylmethioninamine + CO2 (R00178, EC 4.1.1.50). Catalysed by S-adenosylmethionine decarboxylase: METH_10095.
- L-Arginine <=> Urea + L-Ornithine. L-Arginine + H2O <=> L-Ornithine + Urea (R00551, EC 3.5.3.1). Catalysed by arginase: METH_08485.
- Agmatine <=> Putrescine. Agmatine + H2O <=> Putrescine + Urea (R01157, EC 3.5.3.11). Catalysed by agmatinase: METH_06235, METH_17380, METH_21890, METH_22005.
- Propanoyl-CoA <=> (S)-Methylmalonyl-CoA. ATP + Propanoyl-CoA + HCO3- <=> ADP + Orthophosphate + (S)-Methylmalonyl-CoA (R01859, EC 6.4.1.3). Catalysed by propionyl-CoA carboxylase alpha subunit: METH_06150; propionyl-CoA carboxylase beta subunit: METH_06110.
- Prephenate <=> 3-(4-Hydroxyphenyl)pyruvate. Prephenate + NAD+ <=> 3-(4-Hydroxyphenyl)pyruvate + CO2 + NADH + H+ (R01728, EC 1.3.1.12). Catalysed by cyclohexadieny/prephenate dehydrogenase: METH_04685.
- Isocitrate <=> Oxalosuccinate. Isocitrate + NADP+ <=> Oxalosuccinate + NADPH + H+ (R01899, EC 1.1.1.42). Catalysed by isocitrate dehydrogenase: METH_03905.
- Oxalosuccinate <=> 2-Oxoglutarate. Oxalosuccinate <=> 2-Oxoglutarate + CO2 (R00268, EC 1.1.1.42). Catalysed by isocitrate dehydrogenase: METH_03905.
- (S)-Malate <=> Fumarate. (S)-Malate <=> Fumarate + H2O (R01082, EC 4.2.1.2). Catalysed by fumarate hydratase, class II: fumC (METH_10450).
- D-Glucose 1-phosphate <=> alpha-D-Glucose 6-phosphate (R00959, EC 5.4.2.2). Catalysed by phosphomannomutase / phosphoglucomutase: METH_05200.
- alpha-D-Glucose 6-phosphate <=> beta-D-Glucose 6-phosphate (R02739, EC 5.3.1.9). Catalysed by glucose-6-phosphate isomerase: METH_09685, METH_16235.
- beta-D-Glucose 6-phosphate <=> D-Glucono-1,5-lactone 6-phosphate. beta-D-Glucose 6-phosphate + NADP+ <=> D-Glucono-1,5-lactone 6-phosphate + NADPH + H+ (R02736, EC 1.1.1.363, 1.1.1.49). Catalysed by glucose-6-phosphate 1-dehydrogenase: METH_09695, METH_14845, METH_16220.
- D-Glucono-1,5-lactone 6-phosphate <=> 6-Phospho-D-gluconate. D-Glucono-1,5-lactone 6-phosphate + H2O <=> 6-Phospho-D-gluconate (R02035, EC 3.1.1.31). Catalysed by 6-phosphogluconolactonase: METH_09690.
- beta-D-Glucose 6-phosphate <=> D-Glucono-1,5-lactone 6-phosphate. beta-D-Glucose 6-phosphate + NAD+ <=> D-Glucono-1,5-lactone 6-phosphate + NADH + H+ (R10907, EC 1.1.1.363). Catalysed by glucose-6-phosphate 1-dehydrogenase: METH_09695, METH_14845, METH_16220.
- alpha-D-Glucose 6-phosphate <=> beta-D-Fructose 6-phosphate (R02740, EC 5.3.1.9). Catalysed by glucose-6-phosphate isomerase: METH_09685, METH_16235.
- alpha-D-Glucose 6-phosphate <=> D-Fructose 6-phosphate (R13199, EC 5.3.1.9). Catalysed by glucose-6-phosphate isomerase: METH_09685, METH_16235.
- D-Glucose 1-phosphate <=> D-Glucose 6-phosphate (R08639, EC 5.4.2.2). Catalysed by phosphomannomutase / phosphoglucomutase: METH_05200.
- D-Glucose 6-phosphate <=> D-Glucose. ATP + D-Glucose <=> ADP + D-Glucose 6-phosphate (R00299, EC 2.7.1.2). Catalysed by glucokinase: METH_14100.
- D-Glucose 6-phosphate <=> D-Fructose 6-phosphate (R00771, EC 5.3.1.9). Catalysed by glucose-6-phosphate isomerase: METH_09685, METH_16235.
- 1D-myo-Inositol 3-phosphate <=> myo-Inositol. 1D-myo-Inositol 3-phosphate + H2O <=> myo-Inositol + Orthophosphate (R01187, EC 3.1.3.25). Catalysed by myo-inositol-1(or 4)-monophosphatase: METH_06630, METH_19320.
- L-Homoserine <=> O-Succinyl-L-homoserine. Succinyl-CoA + L-Homoserine <=> CoA + O-Succinyl-L-homoserine (R01777, EC 2.3.1.46). Catalysed by homoserine O-acetyltransferase/O-succinyltransferase: METH_16560; homoserine O-succinyltransferase/O-acetyltransferase: METH_10045.
- Succinate <=> Succinyl-CoA. ATP + Succinate + CoA <=> ADP + Orthophosphate + Succinyl-CoA (R00405, EC 6.2.1.5). Catalysed by succinyl-CoA synthetase alpha subunit: METH_03280; succinyl-CoA synthetase beta subunit: sucC (METH_03290).
- Succinate <=> Fumarate. Quinone + Succinate <=> Hydroquinone + Fumarate (R02164, EC 1.3.5.1). Catalysed by succinate dehydrogenase flavoprotein subunit: METH_03350; succinate dehydrogenase iron-sulfur subunit: sdhB (METH_03355).
- L-Threonine <=> Glycine. L-Threonine <=> Glycine + Acetaldehyde (R00751, EC 4.1.2.48). Catalysed by threonine aldolase: METH_02560, METH_04830.
- L-Threonine <=> 2-Oxobutanoate. L-Threonine <=> 2-Oxobutanoate + Ammonia (R00996, EC 4.3.1.19). Catalysed by threonine dehydratase: METH_02150, METH_20010, METH_20950.
- Penicillin <=> 6-Aminopenicillanate. Penicillin + H2O <=> Carboxylate + 6-Aminopenicillanate (R02170, EC 3.5.1.11). Catalysed by penicillin G amidase: METH_09860.
- Fe-coproporphyrin III <=> Coproporphyrin III. Fe-coproporphyrin III + 2 H+ <=> Coproporphyrin III + Fe2+ (R11329, EC 4.99.1.9). Catalysed by protoporphyrin/coproporphyrin ferrochelatase: hemH.
- Aminofructose 6-phosphate <=> Iminoerythrose 4-phosphate. Aminofructose 6-phosphate + D-Ribose 5-phosphate <=> Iminoerythrose 4-phosphate + Sedoheptulose 7-phosphate (R06590, EC 2.2.1.1). Catalysed by transketolase: METH_09060.
- AMP <=> ADP. ATP + AMP <=> 2 ADP (R00127, EC 2.7.4.3). Catalysed by adenylate kinase: METH_01185, METH_07705.
- IMP <=> 1-(5'-Phosphoribosyl)-5-formamido-4-imidazolecarboxamide. IMP + H2O <=> 1-(5'-Phosphoribosyl)-5-formamido-4-imidazolecarboxamide (R01127, EC 3.5.4.10). Catalysed by phosphoribosylaminoimidazolecarboxamide formyltransferase / IMP cyclohydrolase: purH (METH_00045).
- IMP <=> Xanthosine 5'-phosphate. IMP + NAD+ + H2O <=> Xanthosine 5'-phosphate + NADH + H+ (R01130, EC 1.1.1.205). Catalysed by IMP dehydrogenase: METH_08120.
- Xanthosine 5'-phosphate <=> Xanthine. Xanthosine 5'-phosphate + Diphosphate <=> Xanthine + 5-Phospho-alpha-D-ribose 1-diphosphate (R02142, EC 2.4.2.22, 2.4.2.8). Catalysed by hypoxanthine phosphoribosyltransferase: METH_09955; xanthine phosphoribosyltransferase: METH_08885.
- Xanthosine 5'-phosphate <=> Xanthosine. Xanthosine 5'-phosphate + H2O <=> Xanthosine + Orthophosphate (R02719, EC 3.1.3.5). Catalysed by 5'/3'-nucleotidase: METH_11890; 5'-nucleotidase / UDP-sugar diphosphatase: METH_07245.
- Xanthosine <=> Xanthine. Xanthosine + Orthophosphate <=> Xanthine + alpha-D-Ribose 1-phosphate (R02297, EC 2.4.2.1). Catalysed by purine-nucleoside phosphorylase: deoD (METH_03390).
- L-Asparagine <=> L-Aspartate. L-Asparagine + H2O <=> L-Aspartate + Ammonia (R00485, EC 3.5.1.1). Catalysed by L-asparaginase: METH_04150.
- Sulfate <=> Adenylyl sulfate. ATP + Sulfate <=> Diphosphate + Adenylyl sulfate (R00529, EC 2.7.7.4). Catalysed by sulfate adenylyltransferase: METH_04970.
- N-Acetylornithine <=> L-Ornithine. N-Acetylornithine + H2O <=> Acetate + L-Ornithine (R00669, EC 3.5.1.16). Catalysed by acetylornithine deacetylase: METH_12280, METH_21815.
- Ethanol <=> Acetaldehyde. Ethanol + NAD+ <=> Acetaldehyde + NADH + H+ (R00754, EC 1.1.1.1). Catalysed by S-(hydroxymethyl)glutathione dehydrogenase / alcohol dehydrogenase: METH_02120, METH_14485.
- 5-Phosphoribosylamine <=> 5-Phospho-alpha-D-ribose 1-diphosphate. 5-Phosphoribosylamine + Diphosphate + L-Glutamate <=> L-Glutamine + 5-Phospho-alpha-D-ribose 1-diphosphate + H2O (R01072, EC 2.4.2.14). Catalysed by amidophosphoribosyltransferase: METH_11870.
- L-Leucine <=> 4-Methyl-2-oxopentanoate. L-Leucine + H2O + NAD+ <=> 4-Methyl-2-oxopentanoate + Ammonia + NADH + H+ (R01088, EC 1.4.1.9). Catalysed by leucine dehydrogenase: METH_11600.
- L-Leucine <=> 4-Methyl-2-oxopentanoate. L-Leucine + 2-Oxoglutarate <=> 4-Methyl-2-oxopentanoate + L-Glutamate (R01090, EC 2.6.1.42). Catalysed by branched-chain amino acid aminotransferase: METH_03505, METH_20515.
- Butanoyl-CoA <=> Crotonoyl-CoA. Butanoyl-CoA + FAD <=> FADH2 + Crotonoyl-CoA (R01175, EC 1.3.8.7). Catalysed by acyl-CoA dehydrogenase: METH_05750, METH_20455.
- beta-D-Glucose <=> beta-D-Glucose 6-phosphate. ATP + beta-D-Glucose <=> ADP + beta-D-Glucose 6-phosphate (R01600, EC 2.7.1.2). Catalysed by glucokinase: METH_14100.
- Apo-[acyl-carrier protein] <=> Acyl-carrier protein. CoA + Apo-[acyl-carrier protein] <=> Adenosine 3',5'-bisphosphate + Acyl-carrier protein (R01625, EC 2.7.8.7). Catalysed by holo-[acyl-carrier protein] synthase: METH_00765.
- alpha-D-Glucose <=> alpha-D-Glucose 6-phosphate. ATP + alpha-D-Glucose <=> ADP + alpha-D-Glucose 6-phosphate (R01786, EC 2.7.1.2). Catalysed by glucokinase: METH_14100.
- (S)-3-Hydroxybutanoyl-CoA <=> Acetoacetyl-CoA. (S)-3-Hydroxybutanoyl-CoA + NAD+ <=> Acetoacetyl-CoA + NADH + H+ (R01975, EC 1.1.1.35). Catalysed by 3-hydroxyacyl-CoA dehydrogenase / enoyl-CoA hydratase / 3-hydroxybutyryl-CoA epimerase: METH_07170.
- N-Acetylornithine <=> N-Acetyl-L-glutamate 5-semialdehyde. N-Acetylornithine + 2-Oxoglutarate <=> N-Acetyl-L-glutamate 5-semialdehyde + L-Glutamate (R02283, EC 2.6.1.11). Catalysed by acetylornithine/N-succinyldiaminopimelate aminotransferase: METH_05260.
- (S)-3-Hydroxybutanoyl-CoA <=> Crotonoyl-CoA. (S)-3-Hydroxybutanoyl-CoA <=> Crotonoyl-CoA + H2O (R03026, EC 4.2.1.150, 4.2.1.17). Catalysed by short-chain-enoyl-CoA hydratase: METH_21095; 3-hydroxyacyl-CoA dehydrogenase / enoyl-CoA hydratase / 3-hydroxybutyryl-CoA epimerase: METH_07170.
- (S)-2-Methylbutanoyl-CoA <=> 2-Methylbut-2-enoyl-CoA. (S)-2-Methylbutanoyl-CoA + Acceptor <=> 2-Methylbut-2-enoyl-CoA + Reduced acceptor (R03172, EC 1.3.8.7). Catalysed by acyl-CoA dehydrogenase: METH_05750, METH_20455.
- Links (S)-2-Methylbutanoyl-CoA and CoA. (S)-2-Methylbutanoyl-CoA + Enzyme N6-(dihydrolipoyl)lysine <=> CoA + [Dihydrolipoyllysine-residue (2-methylpropanoyl)transferase] S-(2-methylbutanoyl)dihydrolipoyllysine (R03174, EC 2.3.1.168). Catalysed by 2-oxoisovalerate dehydrogenase E2 component (dihydrolipoyl transacylase): METH_21165.
- (S,S)-Butane-2,3-diol <=> (S)-Acetoin. (S,S)-Butane-2,3-diol + NAD+ <=> (S)-Acetoin + NADH + H+ (R03707, EC 1.1.1.76). Catalysed by meso-butanediol dehydrogenase / (S,S)-butanediol dehydrogenase / diacetyl reductase: METH_21655.
- 5-Phosphoribosylamine <=> 5'-Phosphoribosylglycinamide. ATP + 5-Phosphoribosylamine + Glycine <=> ADP + Orthophosphate + 5'-Phosphoribosylglycinamide (R04144, EC 6.3.4.13). Catalysed by phosphoribosylamine---glycine ligase: METH_05630.
- 5'-Phosphoribosylglycinamide <=> 5'-Phosphoribosyl-N-formylglycinamide. 10-Formyltetrahydrofolate + 5'-Phosphoribosylglycinamide <=> Tetrahydrofolate + 5'-Phosphoribosyl-N-formylglycinamide (R04325, EC 2.1.2.2). Catalysed by phosphoribosylglycinamide formyltransferase 1: METH_10570.
- 5'-Phosphoribosyl-N-formylglycinamide <=> 2-(Formamido)-N1-(5'-phosphoribosyl)acetamidine. ATP + 5'-Phosphoribosyl-N-formylglycinamide + L-Glutamine + H2O <=> ADP + Orthophosphate + 2-(Formamido)-N1-(5'-phosphoribosyl)acetamidine + L-Glutamate (R04463, EC 6.3.5.3). Catalysed by phosphoribosylformylglycinamidine synthase subunit PurS: METH_10505; phosphoribosylformylglycinamidine synthase subunit PurQ / glutaminase: METH_10500; phosphoribosylformylglycinamidine synthase subunit PurL: METH_09020.
- 2-(Formamido)-N1-(5'-phosphoribosyl)acetamidine <=> Aminoimidazole ribotide. ATP + 2-(Formamido)-N1-(5'-phosphoribosyl)acetamidine <=> ADP + Orthophosphate + Aminoimidazole ribotide (R04208, EC 6.3.3.1). Catalysed by phosphoribosylformylglycinamidine cyclo-ligase: METH_10575.
- Aminoimidazole ribotide <=> 5-Carboxyamino-1-(5-phospho-D-ribosyl)imidazole. ATP + Aminoimidazole ribotide + HCO3- <=> ADP + Orthophosphate + 5-Carboxyamino-1-(5-phospho-D-ribosyl)imidazole (R07404, EC 6.3.4.18). Catalysed by 5-(carboxyamino)imidazole ribonucleotide synthase: METH_04920.
- 5-Carboxyamino-1-(5-phospho-D-ribosyl)imidazole <=> 1-(5-Phospho-D-ribosyl)-5-amino-4-imidazolecarboxylate (R07405, EC 5.4.99.18). Catalysed by 5-(carboxyamino)imidazole ribonucleotide mutase: purE (METH_04925).
- 1-(5-Phospho-D-ribosyl)-5-amino-4-imidazolecarboxylate <=> 1-(5'-Phosphoribosyl)-5-amino-4-(N-succinocarboxamide)-imidazole. ATP + 1-(5-Phospho-D-ribosyl)-5-amino-4-imidazolecarboxylate + L-Aspartate <=> ADP + Orthophosphate + 1-(5'-Phosphoribosyl)-5-amino-4-(N-succinocarboxamide)-imidazole (R04591, EC 6.3.2.6). Catalysed by phosphoribosylaminoimidazole-succinocarboxamide synthase: METH_10510.
- 1-(5'-Phosphoribosyl)-5-amino-4-(N-succinocarboxamide)-imidazole <=> 1-(5'-Phosphoribosyl)-5-amino-4-imidazolecarboxamide. 1-(5'-Phosphoribosyl)-5-amino-4-(N-succinocarboxamide)-imidazole <=> Fumarate + 1-(5'-Phosphoribosyl)-5-amino-4-imidazolecarboxamide (R04559, EC 4.3.2.2). Catalysed by adenylosuccinate lyase: METH_08035.
- 1-(5'-Phosphoribosyl)-5-amino-4-imidazolecarboxamide <=> 1-(5'-Phosphoribosyl)-5-formamido-4-imidazolecarboxamide. 10-Formyltetrahydrofolate + 1-(5'-Phosphoribosyl)-5-amino-4-imidazolecarboxamide <=> Tetrahydrofolate + 1-(5'-Phosphoribosyl)-5-formamido-4-imidazolecarboxamide (R04560, EC 2.1.2.3). Catalysed by phosphoribosylaminoimidazolecarboxamide formyltransferase / IMP cyclohydrolase: purH.
- (2S,3S)-3-Hydroxy-2-methylbutanoyl-CoA <=> 2-Methylacetoacetyl-CoA. (2S,3S)-3-Hydroxy-2-methylbutanoyl-CoA + NAD+ <=> 2-Methylacetoacetyl-CoA + NADH + H+ (R04203, EC 1.1.1.35). Catalysed by 3-hydroxyacyl-CoA dehydrogenase / enoyl-CoA hydratase / 3-hydroxybutyryl-CoA epimerase: METH_07170.
- (2S,3S)-3-Hydroxy-2-methylbutanoyl-CoA <=> 2-Methylbut-2-enoyl-CoA. (2S,3S)-3-Hydroxy-2-methylbutanoyl-CoA <=> 2-Methylbut-2-enoyl-CoA + H2O (R04204, EC 4.2.1.17). Catalysed by 3-hydroxyacyl-CoA dehydrogenase / enoyl-CoA hydratase / 3-hydroxybutyryl-CoA epimerase: METH_07170.
- 2-Octaprenyl-6-methoxy-1,4-benzoquinone <=> 2-Octaprenyl-3-methyl-6-methoxy-1,4-benzoquinone. 2-Octaprenyl-6-methoxy-1,4-benzoquinone + S-Adenosyl-L-methionine <=> 2-Octaprenyl-3-methyl-6-methoxy-1,4-benzoquinone + S-Adenosyl-L-homocysteine (R04990). Catalysed by demethylmenaquinone methyltransferase / 2-methoxy-6-polyprenyl-1,4-benzoquinol methylase: ubiE.
- 2-Octaprenyl-3-methyl-5-hydroxy-6-methoxy-1,4-benzoquinone <=> Ubiquinone-8. 2-Octaprenyl-3-methyl-5-hydroxy-6-methoxy-1,4-benzoquinone + S-Adenosyl-L-methionine <=> Ubiquinone-8 + S-Adenosyl-L-homocysteine (R05614, EC 2.1.1.64). Catalysed by 2-polyprenyl-6-hydroxyphenyl methylase / 3-demethylubiquinone-9 3-methyltransferase: METH_19900.
- meso-2,3-Butanediol <=> (R)-Acetoin. meso-2,3-Butanediol + NAD+ <=> (R)-Acetoin + NADH + H+ (R10505, EC 1.1.1.-). Catalysed by meso-butanediol dehydrogenase / (S,S)-butanediol dehydrogenase / diacetyl reductase: METH_21655.
- UDP-glucose <=> D-Glucose 1-phosphate. UTP + D-Glucose 1-phosphate <=> Diphosphate + UDP-glucose (R00289, EC 2.7.7.9). Catalysed by UTP--glucose-1-phosphate uridylyltransferase: METH_19785.
- D-Fructose <=> D-Fructose 6-phosphate. ATP + D-Fructose <=> ADP + D-Fructose 6-phosphate (R00760, EC 2.7.1.4). Catalysed by fructokinase: METH_16215.
- (S)-3-Methyl-2-oxopentanoic acid + Enzyme N6-(lipoyl)lysine <=> [Dihydrolipoyllysine-residue (2-methylpropanoyl)transferase] S-(2-methylbutanoyl)dihydrolipoyllysine + CO2 (R04225, EC 1.2.4.4). Catalysed by 2-oxoisovalerate dehydrogenase E1 component subunit alpha: METH_21175; 2-oxoisovalerate dehydrogenase E1 component subunit beta: METH_21170; 2-oxoisovalerate dehydrogenase E1 component: METH_19395, METH_23130.
- Prephytoene diphosphate <=> all-trans-Phytoene + Diphosphate (R07270, EC 2.5.1.32). Catalysed by 15-cis-phytoene synthase: METH_08440.
- Enzyme N6-(dihydrolipoyl)lysine + NAD+ <=> Enzyme N6-(lipoyl)lysine + NADH + H+ (R07618, EC 1.8.1.4). Catalysed by dihydrolipoyl dehydrogenase: METH_03255, METH_09160, METH_14605, METH_21160.

Other genes on the map
- METH_13575: pyruvate phosphate dikinase [K01006; EC 2.7.9.1]
- METH_10930: phosphate acyltransferase [K03621; EC 2.3.1.274]
- METH_16845: lysine N6-hydroxylase/L-ornithine N5-oxygenase [K10531; EC 1.14.13.195, 1.14.13.196]
- METH_16910: lysine N6-hydroxylase/L-ornithine N5-oxygenase [K10531; EC 1.14.13.195, 1.14.13.196]
- METH_16735: rhizobactin siderophore biosynthesis protein rhbC [K24108; EC 6.3.2.-]
- METH_16730: rhizobactin siderophore biosynthesis protein RhsF [K24109; EC 6.3.2.-]

Modules complete in this genome
- Valine/isoleucine biosynthesis, pyruvate => valine / 2-oxobutanoate => isoleucine (M00019)
- Cysteine biosynthesis, serine => cysteine (M00021)
- Shikimate pathway, phosphoenolpyruvate + erythrose-4P => chorismate (M00022)
- Tryptophan biosynthesis, chorismate => tryptophan (M00023)
- C10-C20 isoprenoid biosynthesis, bacteria (M00364)
- C5 isoprenoid biosynthesis, non-mevalonate pathway (M00096)
- Leucine biosynthesis, 2-oxoisovalerate => 2-oxoisocaproate (M00432)
- dTDP-L-Rha biosynthesis, Glc-1P => dTDP-L-Rha (M00793)
